One subsystem of PlantCoreMetabolism v2.0.0 (sshameer/DielLeafModeling), a genome-scale metabolic model of an organism or community that the file does not name: 3 reactions.

reaction | equation | compartment | EC | gene rule | PMID
SULFATE-ADENYLYLTRANS-RXN:Sulfate adenylyltransferase | 0.1 aATP + Sulfate + 0.9 ATP + 0.45 H+ => 0.45 bPPI + 0.55 PPi + APS | plastid | 2.7.7.4 | - | -
1.8.4.9-RXN:Adenylyl-sulfate reductase (glutathione) | APS + 2 GSH => 0.17 aSO3 + AMP + 0.91 OXIDIZED-GLUTATHIONE + 0.09 OXIDIZED-GLUTATHIONE + 1.92 H+ + 0.83 Sulfite | plastid | 1.8.4.9 | - | -
SULFITE-REDUCTASE-FERREDOXIN-RXN:Sulfite reductase (ferredoxin) | 0.17 aSO3 + 6.83 H+ + 6 Reduced_ferredoxins + 0.83 Sulfite => 3 H2O + 6 Oxidized_ferredoxins + H2S | plastid | 1.8.7.1 | - | -

Subsystem: sulfatereductionII(assimilatory)